AGORA2 Escherichia coli 99 0670: Glycerophospholipid metabolism (part 1 of 2)
Organism: Escherichia coli 99 0670
205 reactions and 78 genes.

1. 2-Acyl-1-(1-alkenyl)-sn-glycero-3-phosphate hydrolase
   2-Acyl-1-(1-Alkenyl)-Sn-Glycero-3-Phosphate + Water ⇌ 1-Alkenyl-2-acylglycerol + 2 proton + hydrogenphosphate  (cytosol)
   Genes: WP_001302045.1

2. CDPcholine:1-alkenyl-2-acylglycerol cholinephosphotransferase
   1-Alkenyl-2-acylglycerol + CDPcholine ⇌ Choline plasmalogen + CMP + proton  (cytosol)
   Genes: WP_001295633.1

3. Acetyl-CoA:1-alkyl-sn-glycero-3-phosphate 2-O-acetyltransferase
   1-alkyl-sn-glycerol 3-phosphate(1-) + Acetyl-CoA + proton ⇌ 2-Acetyl-1-alkyl-sn-glycero-3-phosphate + Coenzyme A  (cytosol)
   Genes: WP_000989419.1 or BC77_RS12430

4. 14-methyl-hexa-decanoyl-ACP[acyl-carrier-protein] transferase, EC 2.3.1.180
   14-methyl-hexa-decanoyl-ACP + Coenzyme A ⇌ acyl carrier protein + fa12coa,Anteiso-C17:0 CoA Anteisoheptadecanoyl-CoA  (cytosol)
   Genes: BC77_RS27815 or BC77_RS15980 or BC77_RS16305
   MetaNetX MNXR53361

5. 2-methylbutanoyl-CoA[acyl-carrier-protein] transferase, EC 2.3.1.180
   2-methylbutanoyl-CoA(4-) + acyl carrier protein ⇌ 2-methylbutanoyl-ACP,2-methylbutyryl-ACP + Coenzyme A  (cytosol)
   Genes: BC77_RS16305 or BC77_RS27815 or BC77_RS15980
   MetaNetX MNXR53357

6. 12-methyl-tetra-decanoyl-ACP[acyl-carrier-protein] transferase, EC 2.3.1.180
   12-methyl-tetra-decanoyl-ACP + Coenzyme A ⇌ acyl carrier protein + fa4coa,Anteiso-C15:0 CoA Anteisopentadecanoyl-CoA  (cytosol)
   Genes: BC77_RS27815 or BC77_RS15980 or BC77_RS16305
   MetaNetX MNXR53360

7. 2-methylpropionyl-CoA[acyl-carrier-protein] transferase, EC 2.3.1.180
   acyl carrier protein + isobutyryl-CoA(4-) ⇌ 2-methylpropionyl-ACP,isobutyryl-ACP + Coenzyme A  (cytosol)
   Genes: BC77_RS16305 or BC77_RS27815 or BC77_RS15980
   MetaNetX MNXR53359

8. 14-methyl-pentadecanoyl-ACP[acyl-carrier-protein] transferase, EC 2.3.1.180
   14-methyl-pentadecanoyl-ACP + Coenzyme A ⇌ acyl carrier protein + fa6coa,Iso-C16:0 CoA Isohexadecanoyl-CoA  (cytosol)
   Genes: BC77_RS15980 or BC77_RS27815 or BC77_RS16305
   MetaNetX MNXR53365

9. 15-methyl-hexa-decanoyl-ACP[acyl-carrier-protein] transferase, EC 2.3.1.180
   15-methyl-hexa-decanoyl-ACP + Coenzyme A ⇌ acyl carrier protein + fa11coa, Iso-C17:0 CoA Isoheptadecanoyl-CoA  (cytosol)
   Genes: BC77_RS27815 or BC77_RS15980 or BC77_RS16305
   MetaNetX MNXR53363

10. 13-methyl-tetra-decanoyl-ACP[acyl-carrier-protein] transferase, EC 2.3.1.180
   13-methyl-tetra-decanoyl-ACP + Coenzyme A ⇌ acyl carrier protein + fa3coa,Iso-C15:0 CoA Isopentadecanoyl-CoA  (cytosol)
   Genes: BC77_RS16305 or BC77_RS15980 or BC77_RS27815
   MetaNetX MNXR53362

11. 12-methyl-tridecanoyl-ACP[acyl-carrier-protein] transferase, EC 2.3.1.180
   12-methyl-tridecanoyl-ACP + Coenzyme A ⇌ acyl carrier protein + fa1coa,Iso-C14:0 CoA Isotetradecanoyl-CoA  (cytosol)
   Genes: BC77_RS16305 or BC77_RS27815 or BC77_RS15980
   MetaNetX MNXR53364

12. 3-methylbutanoyl-CoA[acyl-carrier-protein] transferase, EC 2.3.1.180
   acyl carrier protein + Isovaleryl-CoA ⇌ 3-methylbutanoyl-ACP,isovaleryl-ACP + Coenzyme A  (cytosol)
   Genes: BC77_RS15980 or BC77_RS27815 or BC77_RS16305
   MetaNetX MNXR53358

13. hexadecanoyl-ACP[acyl-carrier-protein] transferase, EC 2.3.1.180
   Coenzyme A + Palmitoyl-ACP (n-C16:0ACP) ⇌ acyl carrier protein + Palmitoyl-CoA (n-C16:0CoA)  (cytosol)
   Genes: BC77_RS15980 or BC77_RS27815 or BC77_RS16305
   MetaNetX MNXR78083

14. stearyl-ACP[acyl-carrier-protein] transferase, EC 2.3.1.180
   Coenzyme A + Octadecanoyl-ACP (n-C18:0ACP) ⇌ acyl carrier protein + Stearoyl-CoA (n-C18:0CoA)  (cytosol)
   Genes: BC77_RS16305 or BC77_RS27815 or BC77_RS15980
   MetaNetX MNXR53368

15. tetradecanoyl-ACP[acyl-carrier-protein] transferase, EC 2.3.1.180
   Coenzyme A + Myristoyl-ACP (n-C14:0ACP) ⇌ acyl carrier protein + Tetradecanoyl-CoA (n-C14:0CoA)  (cytosol)
   Genes: BC77_RS15980 or BC77_RS27815 or BC77_RS16305
   MetaNetX MNXR53366

16. myristoyl-1-acylglycerol-3-phosphate O-acyltransferase, EC 2.3.1.51
   1-tetradecanoyl-sn-glycerol 3-phosphate + Tetradecanoyl-CoA (n-C14:0CoA) → Coenzyme A + 1,2-ditetradecanoyl-sn-glycerol 3-phosphate  (cytosol)
   Genes: WP_000965712.1 or BC77_RS05900 or WP_001302735.1
   MetaNetX MNXR94333

17. CDP-diacylglycerol synthetase (n-C14:0), EC 2.7.7.41
   CTP + proton + 1,2-ditetradecanoyl-sn-glycerol 3-phosphate → CDP-1,2-ditetradecanoylglycerol + Diphosphate  (cytosol)
   Genes: WP_000922446.1 or WP_000890958.1 or BC77_RS14110 or BC77_RS21835
   MetaNetX MNXR82152

18. CDP-Diacylglycerol pyrophostatase (n-C14:0), EC 3.6.1.26
   CDP-1,2-ditetradecanoylglycerol + Water → CMP + 2 proton + 1,2-ditetradecanoyl-sn-glycerol 3-phosphate  (cytosol)
   Genes: BC77_RS01735 or WP_000708998.1
   MetaNetX MNXR81884

19. Phosphatidylglycerol synthase (n-C14:0), EC 2.7.8.5
   CDP-1,2-ditetradecanoylglycerol + Glycerol 3-phosphate → CMP + proton + Phosphatidylglycerophosphate (ditetradecanoyl, n-C14:0)  (cytosol)
   Genes: BC77_RS11490 or WP_001160187.1 or BC77_RS14115
   MetaNetX MNXR69693

20. phosphatidylglycerol phosphate phosphatase (n-C14:0), EC 3.1.3.27
   Water + Phosphatidylglycerophosphate (ditetradecanoyl, n-C14:0) → Phosphatidylglycerol (ditetradecanoyl, n-C14:0) + hydrogenphosphate  (cytosol)
   Genes: (WP_000154043.1 or BC77_RS20455) or (BC77_RS14630 or WP_001256538.1)
   MetaNetX MNXR94243

21. myristoyl-cardiolipin synthase, EC 2.7.8.-
   2 Phosphatidylglycerol (ditetradecanoyl, n-C14:0) ⇌ cardiolipin (tetratetradecanoyl, n-C14:0) + Glycerol  (cytosol)
   Genes: BC77_RS18520 or BC77_RS14920
   MetaNetX MNXR94338

22. palmitoyl-cardiolipin synthase, EC 2.7.8.-
   2 Phosphatidylglycerol (dihexadecanoyl, n-C16:0) ⇌ cardiolipin (tetrahexadecanoyl, n-C16:0) + Glycerol  (cytosol)
   Genes: BC77_RS18520 or BC77_RS14920
   MetaNetX MNXR80553

23. stearoyl-cardiolipin synthase, EC 2.7.8.-
   2 Phosphatidylglycerol (dioctadecanoyl, n-C18:0) ⇌ cardiolipin (tetraoctadecanoyl, n-C18:0) + Glycerol  (cytosol)
   Genes: BC77_RS18520 or BC77_RS14920
   MetaNetX MNXR80555

24. anteisopentadecanoyl-cardiolipin synthase, EC 2.7.8.-
   2 Phosphatidylglycerol (12-methyl-tetradecanoyl, anteiso-C15) ⇌ cardiolipin (12-methyl-tetradecanoyl, anteiso-C15) + Glycerol  (cytosol)
   Genes: BC77_RS18520 or BC77_RS14920
   MetaNetX MNXR80560

25. anteisoheptadecanoyl-cardiolipin synthase, EC 2.7.8.-
   2 Phosphatidylglycerol (14-methyl-hexadecanoyl, anteiso-C17) ⇌ cardiolipin (14-methyl-hexadecanoyl, anteiso-C17) + Glycerol  (cytosol)
   Genes: BC77_RS18520 or BC77_RS14920
   MetaNetX MNXR80557

26. isotetradecanoyl-cardiolipin synthase, EC 2.7.8.-
   2 Phosphatidylglycerol (12-methyltridecanoyl, iso-C14) ⇌ cardiolipin (12-methyl-tridecanoyl, iso-C14) + Glycerol  (cytosol)
   Genes: BC77_RS18520 or BC77_RS14920
   MetaNetX MNXR80558

27. isopentadecanoyl-cardiolipin synthase, EC 2.7.8.-
   2 Phosphatidylglycerol (13-methyltetradecanoyl, iso-C15) ⇌ cardiolipin (13-methyl-tetradecanoyl, iso-C15) + Glycerol  (cytosol)
   Genes: BC77_RS14920 or BC77_RS18520
   MetaNetX MNXR80559

28. isohexadecanoyl-cardiolipin synthase, EC 2.7.8.-
   2 Phosphatidylglycerol (14-methylpentadecanoyl, iso-C16) ⇌ cardiolipin (14-methyl-pentadecanoyl, iso-C16) + Glycerol  (cytosol)
   Genes: BC77_RS18520 or BC77_RS14920
   MetaNetX MNXR80561

29. isoheptadecanoyl-cardiolipin synthase, EC 2.7.8.-
   2 Phosphatidylglycerol (15-methyl-hexadecanoyl, iso-C17) ⇌ cardiolipin (15-methyl-hexadecanoyl, iso-C17) + Glycerol  (cytosol)
   Genes: BC77_RS14920 or BC77_RS18520
   MetaNetX MNXR80556

30. Glycerol dehydrogenase, EC 1.1.1.6
   Glycerol + Nicotinamide adenine dinucleotide → glycerone + proton + Nicotinamide adenine dinucleotide - reduced  (cytosol)
   Genes: (WP_000374012.1 or BC77_RS19630 or BC77_RS01575) or (BC77_RS01575 or BC77_RS19630 or WP_000374012.1)
   MetaNetX MNXR69172

31. Glycerol Kinase, EC 2.7.1.30
   ATP + Glycerol → ADP + Glycerol 3-phosphate + proton  (cytosol)
   Genes: WP_000136788.1 or BC77_RS01695
   Rhea 21647; KEGG R00847; MetaNetX MNXR100348

32. glycerol-3-phosphate acyltransferase (C12:0), EC 2.3.1.15
   Dodecanoyl-ACP (n-C12:0ACP) + Glycerol 3-phosphate → 1-acyl-sn-glycerol 3-phosphate(2-) + acyl carrier protein  (cytosol)
   Genes: (WP_001272796.1 or BC77_RS01130) or (BC77_RS15990 and BC77_RS05705)
   MetaNetX MNXR55513

33. 1-tetradecanoyl-sn-glycerol 3-phosphate O-acyltransferase (n-C12:0), EC 2.3.1.51
   1-acyl-sn-glycerol 3-phosphate(2-) + Dodecanoyl-ACP (n-C12:0ACP) → acyl carrier protein + 1,2-didodecanoyl-sn-glycerol 3-phosphate  (cytosol)
   Genes: BC77_RS05900 or WP_001302735.1 or WP_000965712.1
   MetaNetX MNXR68311

34. CDP-diacylglycerol synthetase (n-C12:0), EC 2.7.7.41
   CTP + proton + 1,2-didodecanoyl-sn-glycerol 3-phosphate → CDP-1,2-didodecanoylglycerol + Diphosphate  (cytosol)
   Genes: WP_000922446.1 or BC77_RS14110 or WP_000890958.1 or BC77_RS21835
   MetaNetX MNXR68647

35. CDP-Diacylglycerol pyrophostatase (n-C12:0), EC 3.6.1.26
   CDP-1,2-didodecanoylglycerol + Water → CMP + 2 proton + 1,2-didodecanoyl-sn-glycerol 3-phosphate  (cytosol)
   Genes: WP_000708998.1 or BC77_RS01735
   MetaNetX MNXR68488

36. Phosphatidylglycerol synthase (n-C12:0), EC 2.7.8.5
   CDP-1,2-didodecanoylglycerol + Glycerol 3-phosphate → CMP + proton + Phosphatidylglycerophosphate (didodecanoyl, n-C12:0)  (cytosol)
   Genes: BC77_RS14115 or WP_001160187.1 or BC77_RS11490
   MetaNetX MNXR69692

37. phosphatidylglycerol phosphate phosphatase (n-C14:0), EC 3.1.3.27
   Water + Phosphatidylglycerophosphate (didodecanoyl, n-C12:0) → Phosphatidylglycerol (didodecanoyl, n-C12:0) + hydrogenphosphate  (cytosol)
   Genes: (WP_000154043.1 or BC77_RS20455) or (BC77_RS14630 or WP_001256538.1)
   MetaNetX MNXR69680

38. Phosphatidylserine syntase (n-C12:0), EC 2.7.8.8
   CDP-1,2-didodecanoylglycerol + L-serine → CMP + proton + phosphatidylserine (didodecanoyl, n-C12:0)  (cytosol)
   Genes: BC77_RS07870
   MetaNetX MNXR69812

39. Phosphatidylserine decarboxylase (n-C12:0), EC 4.1.1.65
   proton + phosphatidylserine (didodecanoyl, n-C12:0) → Carbon dioxide + phosphatidylethanolamine (didodecanoyl, n-C12:0)  (cytosol)
   Genes: BC77_RS00520
   MetaNetX MNXR84034

40. Lysophospholipase L1 (2-acylglycerophosphotidate, n-C12:0), EC 3.1.1.5
   1-acyl-sn-glycerol 3-phosphate(2-) + Water → laurate + Glycerol 3-phosphate + proton  (cytosol)
   Genes: BC77_RS01980 or WP_000487652.1
   MetaNetX MNXR3269

41. glycerol-3-phosphate acyltransferase (C14:0), EC 2.3.1.15
   Glycerol 3-phosphate + Myristoyl-ACP (n-C14:0ACP) → 1-tetradecanoyl-sn-glycerol 3-phosphate + acyl carrier protein  (cytosol)
   Genes: (WP_001272796.1 or BC77_RS01130) or (BC77_RS05705 and BC77_RS15990)
   MetaNetX MNXR69065

42. 1-tetradecanoyl-sn-glycerol 3-phosphate O-acyltransferase (n-C14:0), EC 2.3.1.51
   1-tetradecanoyl-sn-glycerol 3-phosphate + Myristoyl-ACP (n-C14:0ACP) → acyl carrier protein + 1,2-ditetradecanoyl-sn-glycerol 3-phosphate  (cytosol)
   Genes: WP_000965712.1 or WP_001302735.1 or BC77_RS05900
   MetaNetX MNXR81582

43. Lysophospholipase L1 (2-acylglycerophosphotidate, n-C14:0), EC 3.1.1.5
   1-tetradecanoyl-sn-glycerol 3-phosphate + Water → Glycerol 3-phosphate + proton + tetradecanoate (n-C14:0)  (cytosol)
   Genes: BC77_RS01980 or WP_000487652.1
   MetaNetX MNXR3270

44. glycerol-3-phosphate acyltransferase (C14:1), EC 2.3.1.15
   Glycerol 3-phosphate + cis-tetradec-7-enoyl-[acyl-carrier protein] (n-C14:1) → 1-tetradec-7-enoyl-sn-glycerol 3-phosphate + acyl carrier protein  (cytosol)
   Genes: (BC77_RS01130 or WP_001272796.1) or (BC77_RS05705 and BC77_RS15990)
   MetaNetX MNXR69066

45. 1-tetradec-7-enoyl-sn-glycerol 3-phosphate O-acyltransferase (n-C14:1), EC 2.3.1.51
   1-tetradec-7-enoyl-sn-glycerol 3-phosphate + cis-tetradec-7-enoyl-[acyl-carrier protein] (n-C14:1) → acyl carrier protein + 1,2-ditetradec-7-enoyl-sn-glycerol 3-phosphate  (cytosol)
   Genes: WP_001302735.1 or BC77_RS05900 or WP_000965712.1
   MetaNetX MNXR68313

46. CDP-diacylglycerol synthetase (n-C14:1), EC 2.7.7.41
   CTP + proton + 1,2-ditetradec-7-enoyl-sn-glycerol 3-phosphate → CDP-1,2-ditetradec-7-enoylglycerol + Diphosphate  (cytosol)
   Genes: BC77_RS21835 or WP_000922446.1 or BC77_RS14110 or WP_000890958.1
   MetaNetX MNXR68649

47. CDP-Diacylglycerol pyrophostatase (n-C14:1), EC 3.6.1.26
   CDP-1,2-ditetradec-7-enoylglycerol + Water → CMP + 2 proton + 1,2-ditetradec-7-enoyl-sn-glycerol 3-phosphate  (cytosol)
   Genes: WP_000708998.1 or BC77_RS01735
   MetaNetX MNXR68490

48. Phosphatidylglycerol synthase (n-C14:1), EC 2.7.8.5
   CDP-1,2-ditetradec-7-enoylglycerol + Glycerol 3-phosphate → CMP + proton + Phosphatidylglycerophosphate (ditetradec-7-enoyl, n-C14:1)  (cytosol)
   Genes: WP_001160187.1 or BC77_RS14115 or BC77_RS11490
   MetaNetX MNXR69694

49. phosphatidylglycerol phosphate phosphatase (n-C14:1), EC 3.1.3.27
   Water + Phosphatidylglycerophosphate (ditetradec-7-enoyl, n-C14:1) → Phosphatidylglycerol (ditetradec-7-enoyl, n-C14:1) + hydrogenphosphate  (cytosol)
   Genes: (WP_000154043.1 or BC77_RS20455) or (WP_001256538.1 or BC77_RS14630)
   MetaNetX MNXR94244

50. Phosphatidylserine syntase (n-C14:1), EC 2.7.8.8
   CDP-1,2-ditetradec-7-enoylglycerol + L-serine → CMP + proton + phosphatidylserine (ditetradec-7-enoyl, n-C14:1)  (cytosol)
   Genes: BC77_RS07870
   MetaNetX MNXR69814

51. Phosphatidylserine decarboxylase (n-C14:1), EC 4.1.1.65
   proton + phosphatidylserine (ditetradec-7-enoyl, n-C14:1) → Carbon dioxide + phosphatidylethanolamine (ditetradec-7-enoyl, n-C14:1)  (cytosol)
   Genes: BC77_RS00520
   MetaNetX MNXR94266

52. Lysophospholipase L1 (2-acylglycerophosphotidate, n-C14:1), EC 3.1.1.5
   1-tetradec-7-enoyl-sn-glycerol 3-phosphate + Water → Glycerol 3-phosphate + proton + tetradecenoate (n-C14:1)  (cytosol)
   Genes: BC77_RS01980 or WP_000487652.1
   MetaNetX MNXR69333

53. glycerol-3-phosphate acyltransferase (C16:0), EC 2.3.1.15
   Glycerol 3-phosphate + Palmitoyl-ACP (n-C16:0ACP) → 1-hexadecanoyl-sn-glycerol 3-phosphate + acyl carrier protein  (cytosol)
   Genes: (BC77_RS01130 or WP_001272796.1) or (BC77_RS15990 and BC77_RS05705)
   MetaNetX MNXR69067

54. palmitoyl-1-acylglycerol-3-phosphate O-acyltransferase, EC 2.3.1.51
   1-hexadecanoyl-sn-glycerol 3-phosphate + Palmitoyl-CoA (n-C16:0CoA) → Coenzyme A + 1,2-dihexadecanoyl-sn-glycerol 3-phosphate  (cytosol)
   Genes: WP_000965712.1 or BC77_RS05900 or WP_001302735.1
   MetaNetX MNXR94332

55. CDP-diacylglycerol synthetase (n-C16:0), EC 2.7.7.41
   CTP + proton + 1,2-dihexadecanoyl-sn-glycerol 3-phosphate → CDP-1,2-dihexadecanoylglycerol + Diphosphate  (cytosol)
   Genes: BC77_RS21835 or BC77_RS14110 or WP_000890958.1 or WP_000922446.1
   MetaNetX MNXR82153

56. CDP-Diacylglycerol pyrophostatase (n-C16:0), EC 3.6.1.26
   CDP-1,2-dihexadecanoylglycerol + Water → CMP + 2 proton + 1,2-dihexadecanoyl-sn-glycerol 3-phosphate  (cytosol)
   Genes: BC77_RS01735 or WP_000708998.1
   MetaNetX MNXR81885

57. Phosphatidylglycerol synthase (n-C16:0), EC 2.7.8.5
   CDP-1,2-dihexadecanoylglycerol + Glycerol 3-phosphate → CMP + proton + Phosphatidylglycerophosphate (dihexadecanoyl, n-C16:0)  (cytosol)
   Genes: WP_001160187.1 or BC77_RS14115 or BC77_RS11490
   MetaNetX MNXR69695

58. phosphatidylglycerol phosphate phosphatase (n-C16:0), EC 3.1.3.27
   Water + Phosphatidylglycerophosphate (dihexadecanoyl, n-C16:0) → Phosphatidylglycerol (dihexadecanoyl, n-C16:0) + hydrogenphosphate  (cytosol)
   Genes: (BC77_RS20455 or WP_000154043.1) or (WP_001256538.1 or BC77_RS14630)
   MetaNetX MNXR69683

59. Phosphatidylserine syntase (n-C16:0), EC 2.7.8.8
   CDP-1,2-dihexadecanoylglycerol + L-serine → CMP + proton + phosphatidylserine (dihexadecanoyl, n-C16:0)  (cytosol)
   Genes: BC77_RS07870
   MetaNetX MNXR69815

60. Phosphatidylserine decarboxylase (n-C16:0), EC 4.1.1.65
   proton + phosphatidylserine (dihexadecanoyl, n-C16:0) → Carbon dioxide + phosphatidylethanolamine (dihexadecanoyl, n-C16:0)  (cytosol)
   Genes: BC77_RS00520
   MetaNetX MNXR69804

61. 1-hexadecanoyl-sn-glycerol 3-phosphate O-acyltransferase (n-C16:0), EC 2.3.1.51
   1-hexadecanoyl-sn-glycerol 3-phosphate + Palmitoyl-ACP (n-C16:0ACP) → acyl carrier protein + 1,2-dihexadecanoyl-sn-glycerol 3-phosphate  (cytosol)
   Genes: WP_001302735.1 or BC77_RS05900 or WP_000965712.1
   MetaNetX MNXR81583

62. Lysophospholipase L1 (2-acylglycerophosphotidate, n-C16:0), EC 3.1.1.5
   1-hexadecanoyl-sn-glycerol 3-phosphate + Water → Glycerol 3-phosphate + proton + Hexadecanoate (n-C16:0)  (cytosol)
   Genes: BC77_RS01980 or WP_000487652.1
   MetaNetX MNXR69334

63. glycerol-3-phosphate acyltransferase (C16:1), EC 2.3.1.15
   Glycerol 3-phosphate + cis-hexadec-9-enoyl-[acyl-carrier protein] (n-C16:1) → 1-hexadec-9-enoyl-sn-glycerol 3-phosphate + acyl carrier protein  (cytosol)
   Genes: (WP_001272796.1 or BC77_RS01130) or (BC77_RS05705 and BC77_RS15990)
   MetaNetX MNXR82925

64. 1-hexadec-7-enoyl-sn-glycerol 3-phosphate O-acyltransferase (n-C16:1), EC 2.3.1.51
   1-hexadec-9-enoyl-sn-glycerol 3-phosphate + cis-hexadec-9-enoyl-[acyl-carrier protein] (n-C16:1) → acyl carrier protein + 1,2-dihexadec-9-enoyl-sn-glycerol 3-phosphate  (cytosol)
   Genes: WP_001302735.1 or BC77_RS05900 or WP_000965712.1
   MetaNetX MNXR81585

65. CDP-diacylglycerol synthetase (n-C16:1), EC 2.7.7.41
   CTP + proton + 1,2-dihexadec-9-enoyl-sn-glycerol 3-phosphate → CDP-1,2-dihexadec-9-enoylglycerol + Diphosphate  (cytosol)
   Genes: WP_000890958.1 or BC77_RS14110 or WP_000922446.1 or BC77_RS21835
   MetaNetX MNXR68652

66. CDP-Diacylglycerol pyrophostatase (n-C16:1), EC 3.6.1.26
   CDP-1,2-dihexadec-9-enoylglycerol + Water → CMP + 2 proton + 1,2-dihexadec-9-enoyl-sn-glycerol 3-phosphate  (cytosol)
   Genes: BC77_RS01735 or WP_000708998.1
   MetaNetX MNXR68493

67. Phosphatidylglycerol synthase (n-C16:1), EC 2.7.8.5
   CDP-1,2-dihexadec-9-enoylglycerol + Glycerol 3-phosphate → CMP + proton + Phosphatidylglycerophosphate (dihexadec-9-enoyl, n-C16:1)  (cytosol)
   Genes: BC77_RS14115 or WP_001160187.1 or BC77_RS11490
   MetaNetX MNXR69697

68. phosphatidylglycerol phosphate phosphatase (n-C16:1), EC 3.1.3.27
   Water + Phosphatidylglycerophosphate (dihexadec-9-enoyl, n-C16:1) → Phosphatidylglycerol (dihexadec-9-enoyl, n-C16:1) + hydrogenphosphate  (cytosol)
   Genes: (BC77_RS20455 or WP_000154043.1) or (WP_001256538.1 or BC77_RS14630)
   MetaNetX MNXR69685

69. Phosphatidylserine syntase (n-C16:1), EC 2.7.8.8
   CDP-1,2-dihexadec-9-enoylglycerol + L-serine → CMP + proton + phosphatidylserine (dihexadec-9-enoyl, n-C16:1)  (cytosol)
   Genes: BC77_RS07870
   MetaNetX MNXR69816

70. Phosphatidylserine decarboxylase (n-C16:1), EC 4.1.1.65
   proton + phosphatidylserine (dihexadec-9-enoyl, n-C16:1) → Carbon dioxide + phosphatidylethanolamine (dihexadec-9enoyl, n-C16:1)  (cytosol)
   Genes: BC77_RS00520
   MetaNetX MNXR84036

71. Lysophospholipase L1 (2-acylglycerophosphotidate, n-C16:1), EC 3.1.1.5
   1-hexadec-9-enoyl-sn-glycerol 3-phosphate + Water → Glycerol 3-phosphate + proton + Hexadecenoate (n-C16:1)  (cytosol)
   Genes: WP_000487652.1 or BC77_RS01980
   MetaNetX MNXR80380

72. glycerol-3-phosphate acyltransferase (C18:0), EC 2.3.1.15
   Glycerol 3-phosphate + Octadecanoyl-ACP (n-C18:0ACP) → 1-octadecanoyl-sn-glycerol 3-phosphate + acyl carrier protein  (cytosol)
   Genes: (BC77_RS01130 or WP_001272796.1) or (BC77_RS15990 and BC77_RS05705)
   MetaNetX MNXR82926

73. stearoyl-1-acylglycerol-3-phosphate O-acyltransferase, EC 2.3.1.51
   1-octadecanoyl-sn-glycerol 3-phosphate + Stearoyl-CoA (n-C18:0CoA) → Coenzyme A + 1,2-dioctadecanoyl-sn-glycerol 3-phosphate  (cytosol)
   Genes: WP_000965712.1 or BC77_RS05900 or WP_001302735.1
   MetaNetX MNXR94334

74. CDP-diacylglycerol synthetase (n-C18:0), EC 2.7.7.41
   CTP + proton + 1,2-dioctadecanoyl-sn-glycerol 3-phosphate → CDP-1,2-dioctadecanoylglycerol + Diphosphate  (cytosol)
   Genes: BC77_RS21835 or WP_000922446.1 or BC77_RS14110 or WP_000890958.1
   MetaNetX MNXR82154

75. CDP-Diacylglycerol pyrophostatase (n-C18:0), EC 3.6.1.26
   CDP-1,2-dioctadecanoylglycerol + Water → CMP + 2 proton + 1,2-dioctadecanoyl-sn-glycerol 3-phosphate  (cytosol)
   Genes: WP_000708998.1 or BC77_RS01735
   MetaNetX MNXR81886

76. Phosphatidylglycerol synthase (n-C18:0), EC 2.7.8.5
   CDP-1,2-dioctadecanoylglycerol + Glycerol 3-phosphate → CMP + proton + Phosphatidylglycerophosphate (dioctadecanoyl, n-C18:0)  (cytosol)
   Genes: WP_001160187.1 or BC77_RS14115 or BC77_RS11490
   MetaNetX MNXR69698

77. phosphatidylglycerol phosphate phosphatase (n-C18:0), EC 3.1.3.27
   Water + Phosphatidylglycerophosphate (dioctadecanoyl, n-C18:0) → Phosphatidylglycerol (dioctadecanoyl, n-C18:0) + hydrogenphosphate  (cytosol)
   Genes: (WP_000154043.1 or BC77_RS20455) or (BC77_RS14630 or WP_001256538.1)
   MetaNetX MNXR69686

78. Phosphatidylserine syntase (n-C18:0), EC 2.7.8.8
   CDP-1,2-dioctadecanoylglycerol + L-serine → CMP + proton + phosphatidylserine (dioctadecanoyl, n-C18:0)  (cytosol)
   Genes: BC77_RS07870
   MetaNetX MNXR69817

79. Phosphatidylserine decarboxylase (n-C18:0), EC 4.1.1.65
   proton + phosphatidylserine (dioctadecanoyl, n-C18:0) → Carbon dioxide + phosphatidylethanolamine (dioctadecanoyl, n-C18:0)  (cytosol)
   Genes: BC77_RS00520
   MetaNetX MNXR69806

80. 1-octadecanoyl-sn-glycerol 3-phosphate O-acyltransferase (n-C18:0), EC 2.3.1.51
   1-octadecanoyl-sn-glycerol 3-phosphate + Octadecanoyl-ACP (n-C18:0ACP) → acyl carrier protein + 1,2-dioctadecanoyl-sn-glycerol 3-phosphate  (cytosol)
   Genes: WP_001302735.1 or BC77_RS05900 or WP_000965712.1
   MetaNetX MNXR81586

81. Lysophospholipase L1 (2-acylglycerophosphotidate, n-C18:0), EC 3.1.1.5
   1-octadecanoyl-sn-glycerol 3-phosphate + Water → Glycerol 3-phosphate + proton + octadecanoate (n-C18:0)  (cytosol)
   Genes: WP_000487652.1 or BC77_RS01980
   MetaNetX MNXR69336

82. glycerol-3-phosphate acyltransferase (C18:1), EC 2.3.1.15
   Glycerol 3-phosphate + cis-octadec-11-enoyl-[acyl-carrier protein] (n-C18:1) → 1-octadec-11-enoyl-sn-glycerol 3-phosphate + acyl carrier protein  (cytosol)
   Genes: (BC77_RS01130 or WP_001272796.1) or (BC77_RS15990 and BC77_RS05705)
   MetaNetX MNXR82928

83. 1-octadec-7-enoyl-sn-glycerol 3-phosphate O-acyltransferase (n-C18:1), EC 2.3.1.51
   1-octadec-11-enoyl-sn-glycerol 3-phosphate + cis-octadec-11-enoyl-[acyl-carrier protein] (n-C18:1) → acyl carrier protein + 1,2-dioctadec-11-enoyl-sn-glycerol 3-phosphate  (cytosol)
   Genes: WP_000965712.1 or WP_001302735.1 or BC77_RS05900
   MetaNetX MNXR81588

84. CDP-diacylglycerol synthetase (n-C18:1), EC 2.7.7.41
   CTP + proton + 1,2-dioctadec-11-enoyl-sn-glycerol 3-phosphate → CDP-1,2-dioctadec-11-enoylglycerol + Diphosphate  (cytosol)
   Genes: WP_000890958.1 or BC77_RS14110 or WP_000922446.1 or BC77_RS21835
   MetaNetX MNXR68654

85. CDP-Diacylglycerol pyrophostatase (n-C18:1), EC 3.6.1.26
   CDP-1,2-dioctadec-11-enoylglycerol + Water → CMP + 2 proton + 1,2-dioctadec-11-enoyl-sn-glycerol 3-phosphate  (cytosol)
   Genes: WP_000708998.1 or BC77_RS01735
   MetaNetX MNXR68495

86. Phosphatidylglycerol synthase (n-C18:1), EC 2.7.8.5
   CDP-1,2-dioctadec-11-enoylglycerol + Glycerol 3-phosphate → CMP + proton + Phosphatidylglycerophosphate (dioctadec-11-enoyl, n-C18:1)  (cytosol)
   Genes: BC77_RS11490 or BC77_RS14115 or WP_001160187.1
   MetaNetX MNXR69699

87. phosphatidylglycerol phosphate phosphatase (n-C18:1), EC 3.1.3.27
   Water + Phosphatidylglycerophosphate (dioctadec-11-enoyl, n-C18:1) → Phosphatidylglycerol (dioctadec-11-enoyl, n-C18:1) + hydrogenphosphate  (cytosol)
   Genes: (WP_000154043.1 or BC77_RS20455) or (BC77_RS14630 or WP_001256538.1)
   MetaNetX MNXR69687

88. Phosphatidylserine syntase (n-C18:1), EC 2.7.8.8
   CDP-1,2-dioctadec-11-enoylglycerol + L-serine → CMP + proton + phosphatidylserine (dioctadec-11-enoyl, n-C18:1)  (cytosol)
   Genes: BC77_RS07870
   MetaNetX MNXR69818

89. Phosphatidylserine decarboxylase (n-C18:1), EC 4.1.1.65
   proton + phosphatidylserine (dioctadec-11-enoyl, n-C18:1) → Carbon dioxide + phosphatidylethanolamine (dioctadec-11-enoyl, n-C18:1)  (cytosol)
   Genes: BC77_RS00520
   MetaNetX MNXR69807

90. Lysophospholipase L1 (2-acylglycerophosphotidate, n-C18:1), EC 3.1.1.5
   1-octadec-11-enoyl-sn-glycerol 3-phosphate + Water → Glycerol 3-phosphate + proton + octadecenoate (n-C18:1)  (cytosol)
   Genes: BC77_RS01980 or WP_000487652.1
   MetaNetX MNXR69337

91. anteisopentadecanoyl-glycerol-3-phosphate O-acyltransferase, EC 2.3.1.15
   fa4coa,Anteiso-C15:0 CoA Anteisopentadecanoyl-CoA + Glycerol 3-phosphate + proton → 1-anteisopentadecanoyl-sn-glycerol 3-phosphate (12-methyl-tetradecanoyl, anteiso-C15) + Coenzyme A  (cytosol)
   Genes: (WP_001272796.1 or BC77_RS01130) or (BC77_RS05705 and BC77_RS15990)
   MetaNetX MNXR28666

92. anteisopentadecanoyl-1-acylglycerol-3-phosphate O-acyltransferase, EC 2.3.1.51
   1-anteisopentadecanoyl-sn-glycerol 3-phosphate (12-methyl-tetradecanoyl, anteiso-C15) + fa4coa,Anteiso-C15:0 CoA Anteisopentadecanoyl-CoA → Coenzyme A + proton + 1,2-dianteisopentadecanoyl-sn-glycerol 3-phosphate (12-methyl-tetradecanoyl, anteiso-C15)  (cytosol)
   Genes: WP_001302735.1 or BC77_RS05900 or WP_000965712.1
   MetaNetX MNXR28675

93. anteisopentadecanoyl-phosphatidate cytidylyltransferase, EC 2.7.7.41
   CTP + proton + 1,2-dianteisopentadecanoyl-sn-glycerol 3-phosphate (12-methyl-tetradecanoyl, anteiso-C15) → CDP-1,2-dianteisopentadecanoylglycerol (12-methyl-tetradecanoyl, anteiso-C15) + Diphosphate  (cytosol)
   Genes: BC77_RS21835 or WP_000922446.1 or WP_000890958.1 or BC77_RS14110
   MetaNetX MNXR80505

94. anteisopentadecanoyl-CDPdiacylglycerolsn-glycerol-3-phosphate 3-phosphatidyltransferase, EC 2.7.8.5
   CDP-1,2-dianteisopentadecanoylglycerol (12-methyl-tetradecanoyl, anteiso-C15) + Glycerol 3-phosphate → CMP + proton + Phosphatidylglycerophosphate (12-methyl-tetradecanoyl, anteiso-C15)  (cytosol)
   Genes: BC77_RS11490 or WP_001160187.1 or BC77_RS14115
   MetaNetX MNXR28720

95. anteisopentadecanoyl-Phosphatidylglycerophosphate phosphohydrolase, EC 3.1.3.27
   Water + Phosphatidylglycerophosphate (12-methyl-tetradecanoyl, anteiso-C15) → Phosphatidylglycerol (12-methyl-tetradecanoyl, anteiso-C15) + hydrogenphosphate  (cytosol)
   Genes: (BC77_RS20455 or WP_000154043.1) or (BC77_RS14630 or WP_001256538.1)
   MetaNetX MNXR28726

96. anteisopentadecanoyl-CDPdiacylglycerol-serine O-phosphatidyltransferase, EC 2.7.8.8
   CDP-1,2-dianteisopentadecanoylglycerol (12-methyl-tetradecanoyl, anteiso-C15) + L-serine → CMP + proton + Phosphatidylserine (12-methyl-tetradecanoyl, anteiso-C15)  (cytosol)
   Genes: BC77_RS07870
   MetaNetX MNXR28687

97. anteisopentadecanoyl-phosphatidylserine decarboxylase, EC 4.1.1.65
   proton + Phosphatidylserine (12-methyl-tetradecanoyl, anteiso-C15) → Carbon dioxide + Phosphatidylethanolamine (12-methyl-tetradecanoyl, anteiso-C15)  (cytosol)
   Genes: BC77_RS00520
   MetaNetX MNXR28693

98. anteisoheptadecanoyl-glycerol-3-phosphate O-acyltransferase, EC 2.3.1.15
   fa12coa,Anteiso-C17:0 CoA Anteisoheptadecanoyl-CoA + Glycerol 3-phosphate → 1-anteisoheptadecanoyl-sn-glycerol 3-phosphate (14-methyl-hexadecanoyl, anteiso-C17) + Coenzyme A  (cytosol)
   Genes: (WP_001272796.1 or BC77_RS01130) or (BC77_RS05705 and BC77_RS15990)
   MetaNetX MNXR28663

99. anteisoheptadecanoyl-1-acylglycerol-3-phosphate O-acyltransferase, EC 2.3.1.51
   1-anteisoheptadecanoyl-sn-glycerol 3-phosphate (14-methyl-hexadecanoyl, anteiso-C17) + fa12coa,Anteiso-C17:0 CoA Anteisoheptadecanoyl-CoA → Coenzyme A + 1,2-dianteisoheptadecanoyl-sn-glycerol 3-phosphate (14-methyl-hexadecanoyl, anteiso-C17)  (cytosol)
   Genes: BC77_RS05900 or WP_001302735.1 or WP_000965712.1
   MetaNetX MNXR28671

100. anteisoheptadecanoyl-phosphatidate cytidylyltransferase, EC 2.7.7.41
   CTP + proton + 1,2-dianteisoheptadecanoyl-sn-glycerol 3-phosphate (14-methyl-hexadecanoyl, anteiso-C17) → CDP-1,2-dianteisoheptadecanoylglycerol (14-methyl-hexadecanoyl, anteiso-C17) + Diphosphate  (cytosol)
   Genes: BC77_RS21835 or BC77_RS14110 or WP_000890958.1 or WP_000922446.1
   MetaNetX MNXR80502

101. anteisoheptadecanoyl-CDPdiacylglycerolsn-glycerol-3-phosphate 3-phosphatidyltransferase, EC 2.7.8.5
   CDP-1,2-dianteisoheptadecanoylglycerol (14-methyl-hexadecanoyl, anteiso-C17) + Glycerol 3-phosphate → CMP + proton + Phosphatidylglycerophosphate (14-methyl-hexadecanoyl, anteiso-C17)  (cytosol)
   Genes: BC77_RS14115 or WP_001160187.1 or BC77_RS11490
   MetaNetX MNXR28717

102. anteisoheptadecanoyl-Phosphatidylglycerophosphate phosphohydrolase, EC 3.1.3.27
   Water + Phosphatidylglycerophosphate (14-methyl-hexadecanoyl, anteiso-C17) → Phosphatidylglycerol (14-methyl-hexadecanoyl, anteiso-C17) + hydrogenphosphate  (cytosol)
   Genes: (BC77_RS20455 or WP_000154043.1) or (BC77_RS14630 or WP_001256538.1)
   MetaNetX MNXR28723

103. anteisoheptadecanoyl-CDPdiacylglycerol-serine O-phosphatidyltransferase, EC 2.7.8.8
   CDP-1,2-dianteisoheptadecanoylglycerol (14-methyl-hexadecanoyl, anteiso-C17) + L-serine → CMP + proton + Phosphatidylserine (14-methyl-hexadecanoyl, anteiso-C17)  (cytosol)
   Genes: BC77_RS07870
   MetaNetX MNXR28684

104. anteisoheptadecanoyl-phosphatidylserine decarboxylase, EC 4.1.1.65
   proton + Phosphatidylserine (14-methyl-hexadecanoyl, anteiso-C17) → Carbon dioxide + Phosphatidylethanolamine (14-methyl-hexadecanoyl, anteiso-C17)  (cytosol)
   Genes: BC77_RS00520
   MetaNetX MNXR28690